One carbon pool by folate in an organism or community that the file does not name
Subsystem of bin3.mdl (vicru93/Community-scale-metabolic-modelling-in-AD), a genome-scale metabolic model of an organism or community that the file does not name. It holds 8 reactions and 11 genes.
The model file names no subsystems; reactions are grouped by the subsystem or pathway that their identifiers have in BiGG, VMH, KEGG or MetaCyc, so a group may be only a fragment of its pathway.

- NADP + 5-Methyltetrahydrofolate <=> NADPH + H+ + 5-10-Methylenetetrahydrofolate in the cytosol. 5-methyltetrahydrofolate:NADP+ oxidoreductase (EC 1.5.1.20), encoded by bin3_IDBA_re-assembly_contigs.fa_assembly.RAST.CDS.974 and bin3_IDBA_re-assembly_contigs.fa_assembly.RAST.CDS.675_mRNA and bin3_IDBA_re-assembly_contigs.fa_assembly.RAST.CDS.974_mRNA and bin3_IDBA_re-assembly_contigs.fa_assembly.RAST.CDS.675.
- NADP + 5-10-Methylenetetrahydrofolate <=> NADPH + 5-10-Methenyltetrahydrofolate in the cytosol. 5,10-methylenetetrahydrofolate:NADP+ oxidoreductase (EC 1.5.1.5), encoded by bin3_IDBA_re-assembly_contigs.fa_assembly.RAST.CDS.1151.
- H2O + 5-10-Methenyltetrahydrofolate <=> H+ + 10-Formyltetrahydrofolate in the cytosol. 5,10-Methenyltetrahydrofolate 5-hydrolase(decyclizing) (EC 3.5.4.9), encoded by bin3_IDBA_re-assembly_contigs.fa_assembly.RAST.CDS.1151.
- H2O + 5-10-Methenyltetrahydrofolate <=> H+ + 5-Formyltetrahydrofolate in the cytosol. S-Aminomethyldihydrolipoylprotein:(6S)-tetrahydrofolate aminomethyltransferase (ammonia-forming) (EC 2.1.2.10), encoded by bin3_IDBA_re-assembly_contigs.fa_assembly.RAST.CDS.310 and bin3_IDBA_re-assembly_contigs.fa_assembly.RAST.CDS.688 and bin3_IDBA_re-assembly_contigs.fa_assembly.RAST.CDS.310_mRNA and bin3_IDBA_re-assembly_contigs.fa_assembly.RAST.CDS.688_mRNA.
- NAD + 5-Methyltetrahydrofolate <=> NADH + H+ + 5-10-Methylenetetrahydrofolate in the cytosol. 5-methyltetrahydrofolate:NAD+ oxidoreductase (EC 1.5.1.20), encoded by bin3_IDBA_re-assembly_contigs.fa_assembly.RAST.CDS.974 and bin3_IDBA_re-assembly_contigs.fa_assembly.RAST.CDS.675_mRNA and bin3_IDBA_re-assembly_contigs.fa_assembly.RAST.CDS.974_mRNA and bin3_IDBA_re-assembly_contigs.fa_assembly.RAST.CDS.675.
- Folate + NADPH + H+ => NADP + Dihydrofolate in the cytosol. Dihydrofolate:NADP+ oxidoreductase (EC 1.5.1.3), no gene assigned.
- NADPH + H+ + Dihydrofolate => NADP + Tetrahydrofolate in the cytosol. 5,6,7,8-Tetrahydrofolate:NADP+ oxidoreductase (EC 1.5.1.3), no gene assigned.
- ATP + Formate + Tetrahydrofolate => ADP + Phosphate + 10-Formyltetrahydrofolate in the cytosol. Formate:tetrahydrofolate ligase (ADP-forming) (EC 6.3.4.3), encoded by bin3_IDBA_re-assembly_contigs.fa_assembly.RAST.CDS.904_mRNA and bin3_IDBA_re-assembly_contigs.fa_assembly.RAST.CDS.904.

Genes: bin3_IDBA_re-assembly_contigs.fa_assembly.RAST.CDS.974, bin3_IDBA_re-assembly_contigs.fa_assembly.RAST.CDS.675_mRNA, bin3_IDBA_re-assembly_contigs.fa_assembly.RAST.CDS.974_mRNA, bin3_IDBA_re-assembly_contigs.fa_assembly.RAST.CDS.675, bin3_IDBA_re-assembly_contigs.fa_assembly.RAST.CDS.1151, bin3_IDBA_re-assembly_contigs.fa_assembly.RAST.CDS.904_mRNA, bin3_IDBA_re-assembly_contigs.fa_assembly.RAST.CDS.904, bin3_IDBA_re-assembly_contigs.fa_assembly.RAST.CDS.310, bin3_IDBA_re-assembly_contigs.fa_assembly.RAST.CDS.688, bin3_IDBA_re-assembly_contigs.fa_assembly.RAST.CDS.310_mRNA, bin3_IDBA_re-assembly_contigs.fa_assembly.RAST.CDS.688_mRNA